AUG15_reduced_model_CF_WT_P4_Bio143 (LewisLabUCSD/iCHO3K): genome-scale metabolic model of an organism or community that the file does not name
File AUG15_reduced_model_CF_WT_P4_Bio143.mat in the GitHub repository LewisLabUCSD/iCHO3K.

The model has 4744 reactions, 3172 metabolites and 2348 genes. Metabolites by compartment: cytosol 1058, mitochondrion 665, endoplasmic reticulum 385, peroxisome 323, extracellular space 273, lysosome 211, Golgi apparatus 186, nucleus 70, mitochondrial intermembrane space 1.

Subsystems (reactions, genes):
- FATTY ACID METABOLISM: 1236, 123
- TRANSPORT, EXTRACELLULAR: 861, 196
- TRANSPORT, MITOCHONDRIAL: 285, 75
- CHOLESTEROL METABOLISM: 180, 33
- NUCLEOTIDE METABOLISM: 170, 160
- TRANSPORT, ENDOPLASMIC RETICULAR: 111, 34
- EXTRACELLULAR EXCHANGE: 106, 0
- UNASSIGNED: 100, 520
- EXCHANGE/DEMAND/SINK: 87, 28
- KERATAN SULFATE METABOLISM: 75, 12
- GLYCEROPHOSPHOLIPID METABOLISM: 74, 119
- N-GLYCAN METABOLISM: 70, 66
- TRANSPORT, LYSOSOMAL: 60, 36
- TRANSPORT, PEROXISOMAL: 60, 29
- KERATAN SULFATE SYNTHESIS: 59, 23
- SPHINGOLIPID METABOLISM: 53, 98
- BILE ACID SYNTHESIS: 52, 43
- INOSITOL PHOSPHATE METABOLISM: 49, 103
- CHONDROITIN SULFATE DEGRADATION: 44, 13
- CHONDROITIN SYNTHESIS: 44, 40
- GLYCOLYSIS/GLUCONEOGENESIS: 42, 88
- TRANSPORT, GOLGI APPARATUS: 40, 27
- EICOSANOID METABOLISM: 40, 35
- FOLATE METABOLISM: 37, 11
- GLYCOSPHINGOLIPID METABOLISM: 35, 45
- TRANSPORT, NUCLEAR: 34, 2
- PYRIMIDINE METABOLISM: 30, 32
- PENTOSE PHOSPHATE PATHWAY: 29, 30
- PURINE METABOLISM: 29, 27
- VALINE, LEUCINE, AND ISOLEUCINE METABOLISM: 29, 39
- ARGININE AND PROLINE METABOLISM: 27, 30
- HEPARAN SULFATE DEGRADATION: 27, 8
- NAD METABOLISM: 23, 40
- METHIONINE AND CYSTEINE METABOLISM: 22, 27
- CITRIC ACID CYCLE: 22, 28
- UREA CYCLE: 22, 25
- TYROSINE METABOLISM: 22, 38
- PHOSPHATIDYLINOSITOL PHOSPHATE METABOLISM: 22, 24
- AMINOSUGAR METABOLISM: 21, 18
- PYRUVATE METABOLISM: 21, 33
- LYSINE METABOLISM: 21, 49
- TRYPTOPHAN METABOLISM: 20, 43
- UBIQUINONE AND OTHER TERPENOID-QUINONE SYNTHESIS: 19, 7
- FRUCTOSE AND MANNOSE METABOLISM: 19, 25
- COA METABOLISM: 19, 13
- GLYCINE, SERINE, ALANINE AND THREONINE METABOLISM: 16, 20
- GLUTATHIONE METABOLISM: 15, 19
- TETRAHYDROBIOPTERIN METABOLISM: 14, 6
- PORPHYRIN METABOLISM: 12, 13
- PHENYLALANINE METABOLISM: 11, 30
- ARACHIDONIC ACID METABOLISM: 11, 15
- BETA-ALANINE METABOLISM: 10, 24
- VITAMIN B6 METABOLISM: 10, 5
- GLYCEROLIPID METABOLISM: 10, 20
- GALACTOSE METABOLISM: 10, 17
- GLUTAMATE METABOLISM: 9, 13
- O-GLYCAN SYNTHESIS: 9, 28
- PROTEIN ASSEMBLY: 9, 19
- STARCH AND SUCROSE METABOLISM: 9, 9
- PROPANOATE METABOLISM: 9, 17
- ALANINE AND ASPARTATE METABOLISM: 8, 8
- STEROID METABOLISM: 8, 15
- GLYOXYLATE AND DICARBOXYLATE METABOLISM: 7, 25
- BIOMASS: 6, 60
- SQUALENE AND CHOLESTEROL SYNTHESIS: 6, 7
- BLOOD GROUP SYNTHESIS: 6, 13
- BIOTIN METABOLISM: 6, 2
- C5-BRANCHED DIBASIC ACID METABOLISM: 6, 4
- BUTANOATE METABOLISM: 5, 10
- HYALURONAN METABOLISM: 5, 9
- TAURINE AND HYPOTAURINE METABOLISM: 5, 6
- GLYCOSYLPHOSPHATIDYLINOSITOL-ANCHOR BIOSYNTHESIS: 5, 5
- INTRACELLULAR SOURCE/SINK: 5, 0
- OXIDATIVE PHOSPHORYLATION: 4, 43
- VITAMIN A METABOLISM: 4, 4
- VITAMIN B2 METABOLISM: 4, 4
- R GROUP SYNTHESIS: 4, 0
- HISTIDINE METABOLISM: 3, 2
- PROTEIN MODIFICATION: 3, 199
- NUCLEOTIDE SALVAGE PATHWAY: 3, 2
- CARNITINE SHUTTLE: 3, 2
- D-ALANINE METABOLISM: 3, 3
- ROS DETOXIFICATION: 3, 2
- PENTOSE AND GLUCURONATE INTERCONVERSIONS: 2, 2
- GLYCAN AND GLYCOSAMINOGLYCAN METABOLISM: 2, 4
- THIAMINE METABOLISM: 2, 1
- ASCORBATE AND ALDARATE METABOLISM: 2, 3
- ANDROGEN AND ESTROGEN SYNTHESIS AND METABOLISM: 2, 7
- SELENOAMINO ACID METABOLISM: 2, 1
- PROTEIN DEGRADATION: 2, 0
- INTRACELLULAR DEMAND: 2, 0
- METHIONINE METABOLISM: 1, 3
- AMINO ACID DERIVATIVE: 1, 3
- CYSTEINE METABOLISM: 1, 1
- FATTY ACID OXIDATION: 1, 3